ecModel_batch (SysBioChalmers/EnzymeConstrained_humanModels): Carnitine shuttle (endoplasmic reticular) (part 1 of 2)
Organism: Homo sapiens
293 reactions and 6 genes.

1. HMR_2778
   L-carnitine [cytosol] + O-acetylcarnitine [endoplasmic reticulum] → L-carnitine [endoplasmic reticulum] + O-acetylcarnitine [cytosol]
   Genes: SLC22A5

2. HMR_2825
   L-carnitine [endoplasmic reticulum] + L-oleoylcarnitine [cytosol] → L-carnitine [cytosol] + L-oleoylcarnitine [endoplasmic reticulum]
   Genes: SLC22A5

3. HMR_2783
   L-carnitine [cytosol] + malonyl-carnitin [endoplasmic reticulum] → L-carnitine [endoplasmic reticulum] + malonyl-carnitin [cytosol]
   Genes: SLC25A20 or SLC25A29

4. HMR_2829
   (9E)-octadecenoylcarnitine [cytosol] + L-carnitine [endoplasmic reticulum] → (9E)-octadecenoylcarnitine [endoplasmic reticulum] + L-carnitine [cytosol]
   Genes: SLC22A5

5. (No1) (HMR_2830No1)
   (9E)-octadecenoylcarnitine [endoplasmic reticulum] + CoA [endoplasmic reticulum] + 7.215e-06 prot_P43155 [extracellular] → (9E)-octadecenoyl-CoA [endoplasmic reticulum] + L-carnitine [endoplasmic reticulum]
   Genes: CRAT

6. HMR_2833
   (6Z,9Z)-octadecadienoylcarnitine [cytosol] + L-carnitine [endoplasmic reticulum] → (6Z,9Z)-octadecadienoylcarnitine [endoplasmic reticulum] + L-carnitine [cytosol]
   Genes: SLC22A5

7. (No1) (HMR_2834No1)
   (6Z,9Z)-octadecadienoylcarnitine [endoplasmic reticulum] + CoA [endoplasmic reticulum] + 7.215e-06 prot_P43155 [extracellular] → (6Z,9Z)-octadecadienoyl-CoA [endoplasmic reticulum] + L-carnitine [endoplasmic reticulum]
   Genes: CRAT

8. HMR_2845
   (8Z,11Z)-eicosadienoylcarnitine [cytosol] + L-carnitine [endoplasmic reticulum] → (8Z,11Z)-eicosadienoylcarnitine [endoplasmic reticulum] + L-carnitine [cytosol]
   Genes: SLC22A5

9. (reversible) (HMR_2845_REV)
   (8Z,11Z)-eicosadienoylcarnitine [endoplasmic reticulum] + L-carnitine [cytosol] → (8Z,11Z)-eicosadienoylcarnitine [cytosol] + L-carnitine [endoplasmic reticulum]
   Genes: SLC22A5

10. HMR_2847
   (5Z,8Z,11Z)-eicosatrienoylcarnitine [cytosol] + L-carnitine [endoplasmic reticulum] → (5Z,8Z,11Z)-eicosatrienoylcarnitine [endoplasmic reticulum] + L-carnitine [cytosol]
   Genes: SLC22A5

11. (reversible) (HMR_2847_REV)
   (5Z,8Z,11Z)-eicosatrienoylcarnitine [endoplasmic reticulum] + L-carnitine [cytosol] → (5Z,8Z,11Z)-eicosatrienoylcarnitine [cytosol] + L-carnitine [endoplasmic reticulum]
   Genes: SLC22A5

12. HMR 2861 (HMR_2861)
   (6Z,9Z,12Z,15Z)-octadecatetraenoylcarnitine [cytosol] + L-carnitine [endoplasmic reticulum] → (6Z,9Z,12Z,15Z)-octadecatetraenoylcarnitine [endoplasmic reticulum] + L-carnitine [cytosol]
   Genes: SLC22A5

13. (reversible) (HMR_2861_REV)
   (6Z,9Z,12Z,15Z)-octadecatetraenoylcarnitine [endoplasmic reticulum] + L-carnitine [cytosol] → (6Z,9Z,12Z,15Z)-octadecatetraenoylcarnitine [cytosol] + L-carnitine [endoplasmic reticulum]
   Genes: SLC22A5

14. HMR_2863
   (8Z,11Z,14Z,17Z)-eicosatetraenoylcarnitine [cytosol] + L-carnitine [endoplasmic reticulum] → (8Z,11Z,14Z,17Z)-eicosatetraenoylcarnitine [endoplasmic reticulum] + L-carnitine [cytosol]
   Genes: SLC22A5

15. (reversible) (HMR_2863_REV)
   (8Z,11Z,14Z,17Z)-eicosatetraenoylcarnitine [endoplasmic reticulum] + L-carnitine [cytosol] → (8Z,11Z,14Z,17Z)-eicosatetraenoylcarnitine [cytosol] + L-carnitine [endoplasmic reticulum]
   Genes: SLC22A5

16. HMR 2865 (HMR_2865)
   (5Z,8Z,11Z,14Z,17Z)-eicosapentaenoylcarnitine [cytosol] + L-carnitine [endoplasmic reticulum] → (5Z,8Z,11Z,14Z,17Z)-eicosapentaenoylcarnitine [endoplasmic reticulum] + L-carnitine [cytosol]
   Genes: SLC22A5

17. (reversible) (HMR_2865_REV)
   (5Z,8Z,11Z,14Z,17Z)-eicosapentaenoylcarnitine [endoplasmic reticulum] + L-carnitine [cytosol] → (5Z,8Z,11Z,14Z,17Z)-eicosapentaenoylcarnitine [cytosol] + L-carnitine [endoplasmic reticulum]
   Genes: SLC22A5

18. HMR_2867
   (7Z,10Z,13Z,16Z,19Z)-docosapentaenoylcarnitine [cytosol] + L-carnitine [endoplasmic reticulum] → (7Z,10Z,13Z,16Z,19Z)-docosapentaenoylcarnitine [endoplasmic reticulum] + L-carnitine [cytosol]
   Genes: SLC22A5

19. (reversible) (HMR_2867_REV)
   (7Z,10Z,13Z,16Z,19Z)-docosapentaenoylcarnitine [endoplasmic reticulum] + L-carnitine [cytosol] → (7Z,10Z,13Z,16Z,19Z)-docosapentaenoylcarnitine [cytosol] + L-carnitine [endoplasmic reticulum]
   Genes: SLC22A5

20. HMR_2871
   (11Z,14Z,17Z)-eicosatrienoylcarnitine [cytosol] + L-carnitine [endoplasmic reticulum] → (11Z,14Z,17Z)-eicosatrienoylcarnitine [endoplasmic reticulum] + L-carnitine [cytosol]
   Genes: SLC22A5

21. (reversible) (HMR_2871_REV)
   (11Z,14Z,17Z)-eicosatrienoylcarnitine [endoplasmic reticulum] + L-carnitine [cytosol] → (11Z,14Z,17Z)-eicosatrienoylcarnitine [cytosol] + L-carnitine [endoplasmic reticulum]
   Genes: SLC22A5

22. HMR_2873
   13,16,19-docosatrienoylcarnitine [cytosol] + L-carnitine [endoplasmic reticulum] → 13,16,19-docosatrienoylcarnitine [endoplasmic reticulum] + L-carnitine [cytosol]
   Genes: SLC22A5

23. (reversible) (HMR_2873_REV)
   13,16,19-docosatrienoylcarnitine [endoplasmic reticulum] + L-carnitine [cytosol] → 13,16,19-docosatrienoylcarnitine [cytosol] + L-carnitine [endoplasmic reticulum]
   Genes: SLC22A5

24. HMR_2875
   10,13,16,19-docosatetraenoylcarnitine [cytosol] + L-carnitine [endoplasmic reticulum] → 10,13,16,19-docosatetraenoylcarnitine [endoplasmic reticulum] + L-carnitine [cytosol]
   Genes: SLC22A5

25. (reversible) (HMR_2875_REV)
   10,13,16,19-docosatetraenoylcarnitine [endoplasmic reticulum] + L-carnitine [cytosol] → 10,13,16,19-docosatetraenoylcarnitine [cytosol] + L-carnitine [endoplasmic reticulum]
   Genes: SLC22A5

26. HMR_2878
   12,15,18,21-tetracosatetraenoylcarnitine [cytosol] + L-carnitine [endoplasmic reticulum] → 12,15,18,21-tetracosatetraenoylcarnitine [endoplasmic reticulum] + L-carnitine [cytosol]
   Genes: SLC22A5

27. (reversible) (HMR_2878_REV)
   12,15,18,21-tetracosatetraenoylcarnitine [endoplasmic reticulum] + L-carnitine [cytosol] → 12,15,18,21-tetracosatetraenoylcarnitine [cytosol] + L-carnitine [endoplasmic reticulum]
   Genes: SLC22A5

28. HMR_2898
   (4Z,7Z,10Z,13Z,16Z)-docosapentaenoylcarnitine [cytosol] + L-carnitine [endoplasmic reticulum] → (4Z,7Z,10Z,13Z,16Z)-docosapentaenoylcarnitine [endoplasmic reticulum] + L-carnitine [cytosol]
   Genes: SLC22A5

29. (reversible) (HMR_2898_REV)
   (4Z,7Z,10Z,13Z,16Z)-docosapentaenoylcarnitine [endoplasmic reticulum] + L-carnitine [cytosol] → (4Z,7Z,10Z,13Z,16Z)-docosapentaenoylcarnitine [cytosol] + L-carnitine [endoplasmic reticulum]
   Genes: SLC22A5

30. HMR_2902
   (13Z,16Z)-docosadienoylcarnitine [cytosol] + L-carnitine [endoplasmic reticulum] → (13Z,16Z)-docosadienoylcarnitine [endoplasmic reticulum] + L-carnitine [cytosol]
   Genes: SLC22A5

31. (reversible) (HMR_2902_REV)
   (13Z,16Z)-docosadienoylcarnitine [endoplasmic reticulum] + L-carnitine [cytosol] → (13Z,16Z)-docosadienoylcarnitine [cytosol] + L-carnitine [endoplasmic reticulum]
   Genes: SLC22A5

32. HMR_2904
   10,13,16-docosatrienoylcarnitine [cytosol] + L-carnitine [endoplasmic reticulum] → 10,13,16-docosatrienoylcarnitine [endoplasmic reticulum] + L-carnitine [cytosol]
   Genes: SLC22A5

33. (reversible) (HMR_2904_REV)
   10,13,16-docosatrienoylcarnitine [endoplasmic reticulum] + L-carnitine [cytosol] → 10,13,16-docosatrienoylcarnitine [cytosol] + L-carnitine [endoplasmic reticulum]
   Genes: SLC22A5

34. HMR_2913
   (15Z)-tetracosenoylcarnitine [cytosol] + L-carnitine [endoplasmic reticulum] → (15Z)-tetracosenoylcarnitine [endoplasmic reticulum] + L-carnitine [cytosol]
   Genes: SLC22A5

35. (reversible) (HMR_2913_REV)
   (15Z)-tetracosenoylcarnitine [endoplasmic reticulum] + L-carnitine [cytosol] → (15Z)-tetracosenoylcarnitine [cytosol] + L-carnitine [endoplasmic reticulum]
   Genes: SLC22A5

36. (reversible) (arm) (arm_HMR_2912_REV)
   (15Z)-tetracosenoylcarnitine + CoA → pmet_HMR_2912_REV  (cytosol)
   Genes: CPT1A or CPT1B

37. (reversible) (No1) (HMR_2912_REVNo1)
   0.0057438 prot_P50416 [extracellular] + pmet_HMR_2912_REV [cytosol] → (15Z)-tetracosenoyl-CoA [cytosol] + L-carnitine [cytosol]
   Genes: CPT1A

38. (arm) (arm_HMR_2912)
   (15Z)-tetracosenoyl-CoA + L-carnitine → pmet_HMR_2912  (cytosol)
   Genes: CPT1A or CPT1B

39. (No1) (HMR_2912No1)
   0.0057438 prot_P50416 [extracellular] + pmet_HMR_2912 [cytosol] → (15Z)-tetracosenoylcarnitine [cytosol] + CoA [cytosol]
   Genes: CPT1A

40. (No2) (HMR_2912No2)
   0.0057438 prot_Q92523 [extracellular] + pmet_HMR_2912 [cytosol] → (15Z)-tetracosenoylcarnitine [cytosol] + CoA [cytosol]
   Genes: CPT1B

41. HMR_2787
   dodecanoylcarnitine [endoplasmic reticulum] + L-carnitine [cytosol] → dodecanoylcarnitine [cytosol] + L-carnitine [endoplasmic reticulum]
   Genes: SLC22A5

42. (reversible) (HMR_2787_REV)
   dodecanoylcarnitine [cytosol] + L-carnitine [endoplasmic reticulum] → dodecanoylcarnitine [endoplasmic reticulum] + L-carnitine [cytosol]
   Genes: SLC22A5

43. (No1) (HMR_2788No1)
   CoA [endoplasmic reticulum] + dodecanoylcarnitine [endoplasmic reticulum] + 7.215e-06 prot_P43155 [extracellular] → lauroyl-CoA [endoplasmic reticulum] + L-carnitine [endoplasmic reticulum]
   Genes: CRAT

44. (reversible) (No1) (HMR_2788_REVNo1)
   lauroyl-CoA [endoplasmic reticulum] + L-carnitine [endoplasmic reticulum] + 7.215e-06 prot_P43155 [extracellular] → CoA [endoplasmic reticulum] + dodecanoylcarnitine [endoplasmic reticulum]
   Genes: CRAT

45. HMR_2922
   (9Z,12Z,15Z,18Z,21Z)-tetracosapentaenoylcarnitine [cytosol] + L-carnitine [endoplasmic reticulum] → (9Z,12Z,15Z,18Z,21Z)-tetracosapentaenoylcarnitine [endoplasmic reticulum] + L-carnitine [cytosol]
   Genes: SLC22A5

46. (reversible) (HMR_2922_REV)
   (9Z,12Z,15Z,18Z,21Z)-tetracosapentaenoylcarnitine [endoplasmic reticulum] + L-carnitine [cytosol] → (9Z,12Z,15Z,18Z,21Z)-tetracosapentaenoylcarnitine [cytosol] + L-carnitine [endoplasmic reticulum]
   Genes: SLC22A5

47. (reversible) (arm) (arm_HMR_2921_REV)
   (9Z,12Z,15Z,18Z,21Z)-tetracosapentaenoylcarnitine + CoA → pmet_HMR_2921_REV  (cytosol)
   Genes: CPT1A or CPT1B

48. (reversible) (No1) (HMR_2921_REVNo1)
   0.0057438 prot_P50416 [extracellular] + pmet_HMR_2921_REV [cytosol] → (9Z,12Z,15Z,18Z,21Z)-tetracosapentaenoyl-CoA [cytosol] + L-carnitine [cytosol]
   Genes: CPT1A

49. (arm) (arm_HMR_2921)
   (9Z,12Z,15Z,18Z,21Z)-tetracosapentaenoyl-CoA + L-carnitine → pmet_HMR_2921  (cytosol)
   Genes: CPT1A or CPT1B

50. (No1) (HMR_2921No1)
   0.0057438 prot_P50416 [extracellular] + pmet_HMR_2921 [cytosol] → (9Z,12Z,15Z,18Z,21Z)-tetracosapentaenoylcarnitine [cytosol] + CoA [cytosol]
   Genes: CPT1A

51. (No2) (HMR_2921No2)
   0.0057438 prot_Q92523 [extracellular] + pmet_HMR_2921 [cytosol] → (9Z,12Z,15Z,18Z,21Z)-tetracosapentaenoylcarnitine [cytosol] + CoA [cytosol]
   Genes: CPT1B

52. HMR_2789
   L-carnitine [cytosol] + tridecanoylcarnitine [endoplasmic reticulum] → L-carnitine [endoplasmic reticulum] + tridecanoylcarnitine [cytosol]
   Genes: SLC22A5

53. HMR_2925
   (9Z,12Z,15Z,18Z)-tetracosatetraenoylcarnitine [cytosol] + L-carnitine [endoplasmic reticulum] → (9Z,12Z,15Z,18Z)-tetracosatetraenoylcarnitine [endoplasmic reticulum] + L-carnitine [cytosol]
   Genes: SLC22A5

54. (reversible) (HMR_2925_REV)
   (9Z,12Z,15Z,18Z)-tetracosatetraenoylcarnitine [endoplasmic reticulum] + L-carnitine [cytosol] → (9Z,12Z,15Z,18Z)-tetracosatetraenoylcarnitine [cytosol] + L-carnitine [endoplasmic reticulum]
   Genes: SLC22A5

55. (reversible) (arm) (arm_HMR_2924_REV)
   (9Z,12Z,15Z,18Z)-tetracosatetraenoylcarnitine + CoA → pmet_HMR_2924_REV  (cytosol)
   Genes: CPT1A or CPT1B

56. (reversible) (No1) (HMR_2924_REVNo1)
   0.0057438 prot_P50416 [extracellular] + pmet_HMR_2924_REV [cytosol] → (9Z,12Z,15Z,18Z)-tetracosatetraenoyl-CoA [cytosol] + L-carnitine [cytosol]
   Genes: CPT1A

57. (arm) (arm_HMR_2924)
   (9Z,12Z,15Z,18Z)-tetracosatetraenoyl-CoA + L-carnitine → pmet_HMR_2924  (cytosol)
   Genes: CPT1A or CPT1B

58. (No1) (HMR_2924No1)
   0.0057438 prot_P50416 [extracellular] + pmet_HMR_2924 [cytosol] → (9Z,12Z,15Z,18Z)-tetracosatetraenoylcarnitine [cytosol] + CoA [cytosol]
   Genes: CPT1A

59. (No2) (HMR_2924No2)
   0.0057438 prot_Q92523 [extracellular] + pmet_HMR_2924 [cytosol] → (9Z,12Z,15Z,18Z)-tetracosatetraenoylcarnitine [cytosol] + CoA [cytosol]
   Genes: CPT1B

60. HMR_2791
   L-carnitine [cytosol] + tetradecanoylcarnitine [endoplasmic reticulum] → L-carnitine [endoplasmic reticulum] + tetradecanoylcarnitine [cytosol]
   Genes: SLC22A5

61. HMR_2928
   (6Z,9Z,12Z,15Z,18Z)-tetracosapentaenoylcarnitine [cytosol] + L-carnitine [endoplasmic reticulum] → (6Z,9Z,12Z,15Z,18Z)-tetracosapentaenoylcarnitine [endoplasmic reticulum] + L-carnitine [cytosol]
   Genes: SLC22A5

62. (reversible) (HMR_2928_REV)
   (6Z,9Z,12Z,15Z,18Z)-tetracosapentaenoylcarnitine [endoplasmic reticulum] + L-carnitine [cytosol] → (6Z,9Z,12Z,15Z,18Z)-tetracosapentaenoylcarnitine [cytosol] + L-carnitine [endoplasmic reticulum]
   Genes: SLC22A5

63. (reversible) (arm) (arm_HMR_2927_REV)
   (6Z,9Z,12Z,15Z,18Z)-tetracosapentaenoylcarnitine + CoA → pmet_HMR_2927_REV  (cytosol)
   Genes: CPT1A or CPT1B

64. (reversible) (No1) (HMR_2927_REVNo1)
   0.0057438 prot_P50416 [extracellular] + pmet_HMR_2927_REV [cytosol] → (6Z,9Z,12Z,15Z,18Z)-tetracosapentaenoyl-CoA [cytosol] + L-carnitine [cytosol]
   Genes: CPT1A

65. (arm) (arm_HMR_2927)
   (6Z,9Z,12Z,15Z,18Z)-tetracosapentaenoyl-CoA + L-carnitine → pmet_HMR_2927  (cytosol)
   Genes: CPT1A or CPT1B

66. (No1) (HMR_2927No1)
   0.0057438 prot_P50416 [extracellular] + pmet_HMR_2927 [cytosol] → (6Z,9Z,12Z,15Z,18Z)-tetracosapentaenoylcarnitine [cytosol] + CoA [cytosol]
   Genes: CPT1A

67. (No2) (HMR_2927No2)
   0.0057438 prot_Q92523 [extracellular] + pmet_HMR_2927 [cytosol] → (6Z,9Z,12Z,15Z,18Z)-tetracosapentaenoylcarnitine [cytosol] + CoA [cytosol]
   Genes: CPT1B

68. HMR_2793
   L-carnitine [cytosol] + tetradecenoylcarnitine(5) [endoplasmic reticulum] → L-carnitine [endoplasmic reticulum] + tetradecenoylcarnitine(5) [cytosol]
   Genes: SLC22A5

69. HMR_2931
   (6Z,9Z,12Z,15Z,18Z,21Z)-tetracosahexaenoylcarnitine [cytosol] + L-carnitine [endoplasmic reticulum] → (6Z,9Z,12Z,15Z,18Z,21Z)-tetracosahexaenoylcarnitine [endoplasmic reticulum] + L-carnitine [cytosol]
   Genes: SLC22A5

70. (reversible) (HMR_2931_REV)
   (6Z,9Z,12Z,15Z,18Z,21Z)-tetracosahexaenoylcarnitine [endoplasmic reticulum] + L-carnitine [cytosol] → (6Z,9Z,12Z,15Z,18Z,21Z)-tetracosahexaenoylcarnitine [cytosol] + L-carnitine [endoplasmic reticulum]
   Genes: SLC22A5

71. (reversible) (arm) (arm_HMR_2930_REV)
   (6Z,9Z,12Z,15Z,18Z,21Z)-tetracosahexaenoylcarnitine + CoA → pmet_HMR_2930_REV  (cytosol)
   Genes: CPT1A or CPT1B

72. (reversible) (No1) (HMR_2930_REVNo1)
   0.0057438 prot_P50416 [extracellular] + pmet_HMR_2930_REV [cytosol] → (6Z,9Z,12Z,15Z,18Z,21Z)-tetracosahexaenoyl-CoA [cytosol] + L-carnitine [cytosol]
   Genes: CPT1A

73. (arm) (arm_HMR_2930)
   (6Z,9Z,12Z,15Z,18Z,21Z)-tetracosahexaenoyl-CoA + L-carnitine → pmet_HMR_2930  (cytosol)
   Genes: CPT1A or CPT1B

74. (No1) (HMR_2930No1)
   0.0057438 prot_P50416 [extracellular] + pmet_HMR_2930 [cytosol] → (6Z,9Z,12Z,15Z,18Z,21Z)-tetracosahexaenoylcarnitine [cytosol] + CoA [cytosol]
   Genes: CPT1A

75. (No2) (HMR_2930No2)
   0.0057438 prot_Q92523 [extracellular] + pmet_HMR_2930 [cytosol] → (6Z,9Z,12Z,15Z,18Z,21Z)-tetracosahexaenoylcarnitine [cytosol] + CoA [cytosol]
   Genes: CPT1B

76. HMR_2795
   L-carnitine [cytosol] + tetradecenoylcarnitine(7) [endoplasmic reticulum] → L-carnitine [endoplasmic reticulum] + tetradecenoylcarnitine(7) [cytosol]
   Genes: SLC22A5

77. (reversible) (HMR_2778_REV)
   L-carnitine [endoplasmic reticulum] + O-acetylcarnitine [cytosol] → L-carnitine [cytosol] + O-acetylcarnitine [endoplasmic reticulum]
   Genes: SLC22A5

78. HMR_2797
   L-carnitine [cytosol] + tetradecenoylcarnitine(9) [endoplasmic reticulum] → L-carnitine [endoplasmic reticulum] + tetradecenoylcarnitine(9) [cytosol]
   Genes: SLC22A5

79. (reversible) (HMR_2783_REV)
   L-carnitine [endoplasmic reticulum] + malonyl-carnitin [cytosol] → L-carnitine [cytosol] + malonyl-carnitin [endoplasmic reticulum]
   Genes: SLC25A20 or SLC25A29

80. HMR_2799
   L-carnitine [cytosol] + pentadecanoylcarnitine [endoplasmic reticulum] → L-carnitine [endoplasmic reticulum] + pentadecanoylcarnitine [cytosol]
   Genes: SLC22A5

81. (reversible) (HMR_2789_REV)
   L-carnitine [endoplasmic reticulum] + tridecanoylcarnitine [cytosol] → L-carnitine [cytosol] + tridecanoylcarnitine [endoplasmic reticulum]
   Genes: SLC22A5

82. HMR_2801
   L-carnitine [cytosol] + L-palmitoylcarnitine [endoplasmic reticulum] → L-carnitine [endoplasmic reticulum] + L-palmitoylcarnitine [cytosol]
   Genes: SLC22A5

83. (reversible) (HMR_2791_REV)
   L-carnitine [endoplasmic reticulum] + tetradecanoylcarnitine [cytosol] → L-carnitine [cytosol] + tetradecanoylcarnitine [endoplasmic reticulum]
   Genes: SLC22A5

84. HMR_2805
   hexadecenoylcarnitine(9) [endoplasmic reticulum] + L-carnitine [cytosol] → hexadecenoylcarnitine(9) [cytosol] + L-carnitine [endoplasmic reticulum]
   Genes: SLC22A5

85. (reversible) (HMR_2805_REV)
   hexadecenoylcarnitine(9) [cytosol] + L-carnitine [endoplasmic reticulum] → hexadecenoylcarnitine(9) [endoplasmic reticulum] + L-carnitine [cytosol]
   Genes: SLC22A5

86. (reversible) (No1) (HMR_2806_REVNo1)
   CoA [endoplasmic reticulum] + hexadecenoylcarnitine(9) [endoplasmic reticulum] + 7.215e-06 prot_P43155 [extracellular] → 7-hexadecenoyl-CoA [endoplasmic reticulum] + L-carnitine [endoplasmic reticulum]
   Genes: CRAT

87. (No1) (HMR_2806No1)
   7-hexadecenoyl-CoA [endoplasmic reticulum] + L-carnitine [endoplasmic reticulum] + 7.215e-06 prot_P43155 [extracellular] → CoA [endoplasmic reticulum] + hexadecenoylcarnitine(9) [endoplasmic reticulum]
   Genes: CRAT

88. (reversible) (HMR_2793_REV)
   L-carnitine [endoplasmic reticulum] + tetradecenoylcarnitine(5) [cytosol] → L-carnitine [cytosol] + tetradecenoylcarnitine(5) [endoplasmic reticulum]
   Genes: SLC22A5

89. HMR_2807
   L-carnitine [cytosol] + palmitoleoyl-carnitine [endoplasmic reticulum] → L-carnitine [endoplasmic reticulum] + palmitoleoyl-carnitine [cytosol]
   Genes: SLC22A5

90. (reversible) (HMR_2795_REV)
   L-carnitine [endoplasmic reticulum] + tetradecenoylcarnitine(7) [cytosol] → L-carnitine [cytosol] + tetradecenoylcarnitine(7) [endoplasmic reticulum]
   Genes: SLC22A5

91. HMR_2811
   heptadecanoylcarnitine [endoplasmic reticulum] + L-carnitine [cytosol] → heptadecanoylcarnitine [cytosol] + L-carnitine [endoplasmic reticulum]
   Genes: SLC22A5

92. (reversible) (HMR_2811_REV)
   heptadecanoylcarnitine [cytosol] + L-carnitine [endoplasmic reticulum] → heptadecanoylcarnitine [endoplasmic reticulum] + L-carnitine [cytosol]
   Genes: SLC22A5

93. (No1) (HMR_2812No1)
   CoA [endoplasmic reticulum] + heptadecanoylcarnitine [endoplasmic reticulum] + 7.215e-06 prot_P43155 [extracellular] → heptadecanoyl-CoA [endoplasmic reticulum] + L-carnitine [endoplasmic reticulum]
   Genes: CRAT

94. (reversible) (No1) (HMR_2812_REVNo1)
   heptadecanoyl-CoA [endoplasmic reticulum] + L-carnitine [endoplasmic reticulum] + 7.215e-06 prot_P43155 [extracellular] → CoA [endoplasmic reticulum] + heptadecanoylcarnitine [endoplasmic reticulum]
   Genes: CRAT

95. (reversible) (HMR_2797_REV)
   L-carnitine [endoplasmic reticulum] + tetradecenoylcarnitine(9) [cytosol] → L-carnitine [cytosol] + tetradecenoylcarnitine(9) [endoplasmic reticulum]
   Genes: SLC22A5

96. HMR_2813
   heptadecenoylcarnitine(7) [endoplasmic reticulum] + L-carnitine [cytosol] → heptadecenoylcarnitine(7) [cytosol] + L-carnitine [endoplasmic reticulum]
   Genes: SLC22A5

97. (reversible) (HMR_2813_REV)
   heptadecenoylcarnitine(7) [cytosol] + L-carnitine [endoplasmic reticulum] → heptadecenoylcarnitine(7) [endoplasmic reticulum] + L-carnitine [cytosol]
   Genes: SLC22A5

98. (reversible) (No1) (HMR_2814_REVNo1)
   CoA [endoplasmic reticulum] + heptadecenoylcarnitine(7) [endoplasmic reticulum] + 7.215e-06 prot_P43155 [extracellular] → (10Z)-heptadecenoyl-CoA [endoplasmic reticulum] + L-carnitine [endoplasmic reticulum]
   Genes: CRAT

99. (No1) (HMR_2814No1)
   (10Z)-heptadecenoyl-CoA [endoplasmic reticulum] + L-carnitine [endoplasmic reticulum] + 7.215e-06 prot_P43155 [extracellular] → CoA [endoplasmic reticulum] + heptadecenoylcarnitine(7) [endoplasmic reticulum]
   Genes: CRAT

100. (reversible) (HMR_2799_REV)
   L-carnitine [endoplasmic reticulum] + pentadecanoylcarnitine [cytosol] → L-carnitine [cytosol] + pentadecanoylcarnitine [endoplasmic reticulum]
   Genes: SLC22A5

101. HMR_2815
   heptadecenoylcarnitine(8) [endoplasmic reticulum] + L-carnitine [cytosol] → heptadecenoylcarnitine(8) [cytosol] + L-carnitine [endoplasmic reticulum]
   Genes: SLC22A5

102. (reversible) (HMR_2815_REV)
   heptadecenoylcarnitine(8) [cytosol] + L-carnitine [endoplasmic reticulum] → heptadecenoylcarnitine(8) [endoplasmic reticulum] + L-carnitine [cytosol]
   Genes: SLC22A5

103. (reversible) (No1) (HMR_2816_REVNo1)
   CoA [endoplasmic reticulum] + heptadecenoylcarnitine(8) [endoplasmic reticulum] + 7.215e-06 prot_P43155 [extracellular] → 9-heptadecenoyl-CoA [endoplasmic reticulum] + L-carnitine [endoplasmic reticulum]
   Genes: CRAT

104. (No1) (HMR_2816No1)
   9-heptadecenoyl-CoA [endoplasmic reticulum] + L-carnitine [endoplasmic reticulum] + 7.215e-06 prot_P43155 [extracellular] → CoA [endoplasmic reticulum] + heptadecenoylcarnitine(8) [endoplasmic reticulum]
   Genes: CRAT

105. (reversible) (HMR_2801_REV)
   L-carnitine [endoplasmic reticulum] + L-palmitoylcarnitine [cytosol] → L-carnitine [cytosol] + L-palmitoylcarnitine [endoplasmic reticulum]
   Genes: SLC22A5

106. HMR 2817 (HMR_2817)
   L-carnitine [cytosol] + stearoylcarnitine [endoplasmic reticulum] → L-carnitine [endoplasmic reticulum] + stearoylcarnitine [cytosol]
   Genes: SLC22A5

107. (reversible) (HMR_2807_REV)
   L-carnitine [endoplasmic reticulum] + palmitoleoyl-carnitine [cytosol] → L-carnitine [cytosol] + palmitoleoyl-carnitine [endoplasmic reticulum]
   Genes: SLC22A5

108. HMR 2821 (HMR_2821)
   L-carnitine [cytosol] + octadecenoylcarnitine(5) [endoplasmic reticulum] → L-carnitine [endoplasmic reticulum] + octadecenoylcarnitine(5) [cytosol]
   Genes: SLC22A5

109. (reversible) (HMR_2817_REV)
   L-carnitine [endoplasmic reticulum] + stearoylcarnitine [cytosol] → L-carnitine [cytosol] + stearoylcarnitine [endoplasmic reticulum]
   Genes: SLC22A5

110. HMR_2823
   L-carnitine [cytosol] + octadecenoylcarnitine(7) [endoplasmic reticulum] → L-carnitine [endoplasmic reticulum] + octadecenoylcarnitine(7) [cytosol]
   Genes: SLC22A5

111. (reversible) (HMR_2821_REV)
   L-carnitine [endoplasmic reticulum] + octadecenoylcarnitine(5) [cytosol] → L-carnitine [cytosol] + octadecenoylcarnitine(5) [endoplasmic reticulum]
   Genes: SLC22A5

112. HMR_2831
   L-carnitine [cytosol] + octadecenoylcarnitine(11) [endoplasmic reticulum] → L-carnitine [endoplasmic reticulum] + octadecenoylcarnitine(11) [cytosol]
   Genes: SLC22A5

113. (reversible) (HMR_2823_REV)
   L-carnitine [endoplasmic reticulum] + octadecenoylcarnitine(7) [cytosol] → L-carnitine [cytosol] + octadecenoylcarnitine(7) [endoplasmic reticulum]
   Genes: SLC22A5

114. HMR_2835
   L-carnitine [cytosol] + nonadecanoylcarnitine [endoplasmic reticulum] → L-carnitine [endoplasmic reticulum] + nonadecanoylcarnitine [cytosol]
   Genes: SLC22A5

115. (reversible) (HMR_2831_REV)
   L-carnitine [endoplasmic reticulum] + octadecenoylcarnitine(11) [cytosol] → L-carnitine [cytosol] + octadecenoylcarnitine(11) [endoplasmic reticulum]
   Genes: SLC22A5

116. HMR_2837
   eicosanoylcarnitine [endoplasmic reticulum] + L-carnitine [cytosol] → eicosanoylcarnitine [cytosol] + L-carnitine [endoplasmic reticulum]
   Genes: SLC22A5

117. (reversible) (HMR_2837_REV)
   eicosanoylcarnitine [cytosol] + L-carnitine [endoplasmic reticulum] → eicosanoylcarnitine [endoplasmic reticulum] + L-carnitine [cytosol]
   Genes: SLC22A5

118. (No1) (HMR_2838No1)
   CoA [endoplasmic reticulum] + eicosanoylcarnitine [endoplasmic reticulum] + 7.215e-06 prot_P43155 [extracellular] → eicosanoyl-CoA [endoplasmic reticulum] + L-carnitine [endoplasmic reticulum]
   Genes: CRAT

119. (reversible) (No1) (HMR_2838_REVNo1)
   eicosanoyl-CoA [endoplasmic reticulum] + L-carnitine [endoplasmic reticulum] + 7.215e-06 prot_P43155 [extracellular] → CoA [endoplasmic reticulum] + eicosanoylcarnitine [endoplasmic reticulum]
   Genes: CRAT

120. (reversible) (HMR_2835_REV)
   L-carnitine [endoplasmic reticulum] + nonadecanoylcarnitine [cytosol] → L-carnitine [cytosol] + nonadecanoylcarnitine [endoplasmic reticulum]
   Genes: SLC22A5

121. HMR_2839
   eicosenoylcarnitine(9) [endoplasmic reticulum] + L-carnitine [cytosol] → eicosenoylcarnitine(9) [cytosol] + L-carnitine [endoplasmic reticulum]
   Genes: SLC22A5

122. (reversible) (HMR_2839_REV)
   eicosenoylcarnitine(9) [cytosol] + L-carnitine [endoplasmic reticulum] → eicosenoylcarnitine(9) [endoplasmic reticulum] + L-carnitine [cytosol]
   Genes: SLC22A5

123. (reversible) (No1) (HMR_2840_REVNo1)
   CoA [endoplasmic reticulum] + eicosenoylcarnitine(9) [endoplasmic reticulum] + 7.215e-06 prot_P43155 [extracellular] → (11Z)-eicosenoyl-CoA [endoplasmic reticulum] + L-carnitine [endoplasmic reticulum]
   Genes: CRAT

124. (No1) (HMR_2840No1)
   (11Z)-eicosenoyl-CoA [endoplasmic reticulum] + L-carnitine [endoplasmic reticulum] + 7.215e-06 prot_P43155 [extracellular] → CoA [endoplasmic reticulum] + eicosenoylcarnitine(9) [endoplasmic reticulum]
   Genes: CRAT

125. (reversible) (HMR_2841_REV)
   eicosenoylcarnitine(11) [cytosol] + L-carnitine [endoplasmic reticulum] → eicosenoylcarnitine(11) [endoplasmic reticulum] + L-carnitine [cytosol]
   Genes: SLC22A5

126. HMR_2841
   eicosenoylcarnitine(11) [endoplasmic reticulum] + L-carnitine [cytosol] → eicosenoylcarnitine(11) [cytosol] + L-carnitine [endoplasmic reticulum]
   Genes: SLC22A5

127. (reversible) (HMR_2843_REV)
   eicosenoylcarnitine(7) [cytosol] + L-carnitine [endoplasmic reticulum] → eicosenoylcarnitine(7) [endoplasmic reticulum] + L-carnitine [cytosol]
   Genes: SLC22A5

128. HMR_2843
   eicosenoylcarnitine(7) [endoplasmic reticulum] + L-carnitine [cytosol] → eicosenoylcarnitine(7) [cytosol] + L-carnitine [endoplasmic reticulum]
   Genes: SLC22A5

129. (reversible) (HMR_2849_REV)
   heneicosanoylcarnitine [cytosol] + L-carnitine [endoplasmic reticulum] → heneicosanoylcarnitine [endoplasmic reticulum] + L-carnitine [cytosol]
   Genes: SLC22A5

130. HMR_2849
   heneicosanoylcarnitine [endoplasmic reticulum] + L-carnitine [cytosol] → heneicosanoylcarnitine [cytosol] + L-carnitine [endoplasmic reticulum]
   Genes: SLC22A5

131. (reversible) (HMR_2851_REV)
   docosanoylcarnitine [cytosol] + L-carnitine [endoplasmic reticulum] → docosanoylcarnitine [endoplasmic reticulum] + L-carnitine [cytosol]
   Genes: SLC22A5

132. HMR 2851 (HMR_2851)
   docosanoylcarnitine [endoplasmic reticulum] + L-carnitine [cytosol] → docosanoylcarnitine [cytosol] + L-carnitine [endoplasmic reticulum]
   Genes: SLC22A5

133. (reversible) (HMR_2853_REV)
   docosenoylcarnitine [cytosol] + L-carnitine [endoplasmic reticulum] → docosenoylcarnitine [endoplasmic reticulum] + L-carnitine [cytosol]
   Genes: SLC22A5

134. HMR_2853
   docosenoylcarnitine [endoplasmic reticulum] + L-carnitine [cytosol] → docosenoylcarnitine [cytosol] + L-carnitine [endoplasmic reticulum]
   Genes: SLC22A5

135. (reversible) (HMR_2855_REV)
   docosenoylcarnitine(11) [cytosol] + L-carnitine [endoplasmic reticulum] → docosenoylcarnitine(11) [endoplasmic reticulum] + L-carnitine [cytosol]
   Genes: SLC22A5

136. HMR_2855
   docosenoylcarnitine(11) [endoplasmic reticulum] + L-carnitine [cytosol] → docosenoylcarnitine(11) [cytosol] + L-carnitine [endoplasmic reticulum]
   Genes: SLC22A5

137. (reversible) (HMR_2857_REV)
   L-carnitine [endoplasmic reticulum] + octadecatrienoylcarnitine [cytosol] → L-carnitine [cytosol] + octadecatrienoylcarnitine [endoplasmic reticulum]
   Genes: SLC22A5

138. HMR 2857 (HMR_2857)
   L-carnitine [cytosol] + octadecatrienoylcarnitine [endoplasmic reticulum] → L-carnitine [endoplasmic reticulum] + octadecatrienoylcarnitine [cytosol]
   Genes: SLC22A5

139. (reversible) (HMR_2869_REV)
   docosahexaenoylcarnitine [cytosol] + L-carnitine [endoplasmic reticulum] → docosahexaenoylcarnitine [endoplasmic reticulum] + L-carnitine [cytosol]
   Genes: SLC22A5

140. HMR_2869
   docosahexaenoylcarnitine [endoplasmic reticulum] + L-carnitine [cytosol] → docosahexaenoylcarnitine [cytosol] + L-carnitine [endoplasmic reticulum]
   Genes: SLC22A5

141. (reversible) (HMR_2880_REV)
   L-carnitine [endoplasmic reticulum] + linoleic-carnitine [cytosol] → L-carnitine [cytosol] + linoleic-carnitine [endoplasmic reticulum]
   Genes: SLC22A5

142. HMR_2880
   L-carnitine [cytosol] + linoleic-carnitine [endoplasmic reticulum] → L-carnitine [endoplasmic reticulum] + linoleic-carnitine [cytosol]
   Genes: SLC22A5

143. (reversible) (HMR_2884_REV)
   gamma-linolenoylcarnitine [cytosol] + L-carnitine [endoplasmic reticulum] → gamma-linolenoylcarnitine [endoplasmic reticulum] + L-carnitine [cytosol]
   Genes: SLC22A5

144. HMR 2884 (HMR_2884)
   gamma-linolenoylcarnitine [endoplasmic reticulum] + L-carnitine [cytosol] → gamma-linolenoylcarnitine [cytosol] + L-carnitine [endoplasmic reticulum]
   Genes: SLC22A5

145. (reversible) (HMR_2888_REV)
   eicosatrienoylcarnitine [cytosol] + L-carnitine [endoplasmic reticulum] → eicosatrienoylcarnitine [endoplasmic reticulum] + L-carnitine [cytosol]
   Genes: SLC22A5

146. HMR 2888 (HMR_2888)
   eicosatrienoylcarnitine [endoplasmic reticulum] + L-carnitine [cytosol] → eicosatrienoylcarnitine [cytosol] + L-carnitine [endoplasmic reticulum]
   Genes: SLC22A5

147. (reversible) (HMR_2892_REV)
   arachidonyl-carnitine [cytosol] + L-carnitine [endoplasmic reticulum] → arachidonyl-carnitine [endoplasmic reticulum] + L-carnitine [cytosol]
   Genes: SLC22A5

148. HMR_2892
   arachidonyl-carnitine [endoplasmic reticulum] + L-carnitine [cytosol] → arachidonyl-carnitine [cytosol] + L-carnitine [endoplasmic reticulum]
   Genes: SLC22A5

149. (reversible) (HMR_2896_REV)
   L-carnitine [endoplasmic reticulum] + ocosatetraenoylcarnitine [cytosol] → L-carnitine [cytosol] + ocosatetraenoylcarnitine [endoplasmic reticulum]
   Genes: SLC22A5

150. HMR_2896
   L-carnitine [cytosol] + ocosatetraenoylcarnitine [endoplasmic reticulum] → L-carnitine [endoplasmic reticulum] + ocosatetraenoylcarnitine [cytosol]
   Genes: SLC22A5

151. (reversible) (HMR_2900_REV)
   eicosadienoylcarnitine [cytosol] + L-carnitine [endoplasmic reticulum] → eicosadienoylcarnitine [endoplasmic reticulum] + L-carnitine [cytosol]
   Genes: SLC22A5

152. HMR_2900
   eicosadienoylcarnitine [endoplasmic reticulum] + L-carnitine [cytosol] → eicosadienoylcarnitine [cytosol] + L-carnitine [endoplasmic reticulum]
   Genes: SLC22A5

153. (reversible) (HMR_2907_REV)
   L-carnitine [endoplasmic reticulum] + tricosanoylcarnitine [cytosol] → L-carnitine [cytosol] + tricosanoylcarnitine [endoplasmic reticulum]
   Genes: SLC22A5

154. HMR_2907
   L-carnitine [cytosol] + tricosanoylcarnitine [endoplasmic reticulum] → L-carnitine [endoplasmic reticulum] + tricosanoylcarnitine [cytosol]
   Genes: SLC22A5

155. (reversible) (HMR_2910_REV)
   L-carnitine [endoplasmic reticulum] + tetracosanoylcarnitine [cytosol] → L-carnitine [cytosol] + tetracosanoylcarnitine [endoplasmic reticulum]
   Genes: SLC22A5

156. HMR_2910
   L-carnitine [cytosol] + tetracosanoylcarnitine [endoplasmic reticulum] → L-carnitine [endoplasmic reticulum] + tetracosanoylcarnitine [cytosol]
   Genes: SLC22A5

157. (reversible) (HMR_2916_REV)
   hexacosanoylcarnitine [cytosol] + L-carnitine [endoplasmic reticulum] → hexacosanoylcarnitine [endoplasmic reticulum] + L-carnitine [cytosol]
   Genes: SLC22A5

158. HMR_2916
   hexacosanoylcarnitine [endoplasmic reticulum] + L-carnitine [cytosol] → hexacosanoylcarnitine [cytosol] + L-carnitine [endoplasmic reticulum]
   Genes: SLC22A5

159. (arm) (arm_HMR_2915)
   CoA + hexacosanoylcarnitine → pmet_HMR_2915  (cytosol)
   Genes: CPT1A or CPT1B

160. (No1) (HMR_2915No1)
   0.0057438 prot_P50416 [extracellular] + pmet_HMR_2915 [cytosol] → hexacosanoyl-CoA [cytosol] + L-carnitine [cytosol]
   Genes: CPT1A

161. (reversible) (arm) (arm_HMR_2915_REV)
   hexacosanoyl-CoA + L-carnitine → pmet_HMR_2915_REV  (cytosol)
   Genes: CPT1A or CPT1B

162. (reversible) (No1) (HMR_2915_REVNo1)
   0.0057438 prot_P50416 [extracellular] + pmet_HMR_2915_REV [cytosol] → CoA [cytosol] + hexacosanoylcarnitine [cytosol]
   Genes: CPT1A